Methionine Metabolism in Helicobacter winghamensis ATCC BAA 430
Subsystem of EMBL GEMs Helicobacter winghamensis ATCC BAA 430, a genome-scale metabolic model of Helicobacter winghamensis ATCC BAA 430. It holds 16 reactions and 9 genes.
The model file names no subsystems; reactions are grouped by the subsystem or pathway that their identifiers have in BiGG, VMH, KEGG or MetaCyc, so a group may be only a fragment of its pathway.

1. Homoserine O trans acetylase (HSERTA), EC 2.3.1.31
   Acetyl-CoA + L-Homoserine <=> Coenzyme A + O Acetyl L homoserine  (cytosol)
   Genes: WP_006802879.1

2. O acetylhomoserine  thiol  lyase (AHSERL2), EC 2.5.1.49
   Hydrogen sulfide + O Acetyl L homoserine => Acetate + H+ + L-Homocysteine  (cytosol)
   Genes: WP_006802879.1

3. Adenosylhomocysteinase (AHCi), EC 3.3.1.1
   S-Adenosyl-L-homocysteine + H2O <=> Adenosine + L-Homocysteine  (cytosol)

4. Homocysteine S-methyltransferase (HCYSMT), EC 2.1.1.10
   S-Adenosyl-L-methionine + L-Homocysteine => S-Adenosyl-L-homocysteine + H+ + L-Methionine  (cytosol)
   Genes: WP_006802423.1

5. S-adenosylhomocysteine nucleosidase (AHCYSNS), EC 3.2.2.9
   S-Adenosyl-L-homocysteine + H2O => Adenine + S-Ribosyl-L-homocysteine  (cytosol)
   Genes: WP_006802189.1

6. S-ribosylhomocysteine cleavage enzyme (RHCCE), EC 4.4.1.21
   S-Ribosyl-L-homocysteine => 4,5-dihydroxy-2,3-pentanedione + L-Homocysteine  (cytosol)
   Genes: WP_006801898.1

7. 4,5-dihydroxy-2,3-pentanedione cyclization (spontaneous) (DHPTDCs)
   4,5-dihydroxy-2,3-pentanedione => H2O + 4-hydroxy-5-methyl-3(2H)-furanone  (cytosol)
   Genes: none (spontaneous)

8. Methionine synthase (METS), EC 2.1.1.13
   5-Methyltetrahydrofolate + L-Homocysteine => H+ + L-Methionine + 5,6,7,8-Tetrahydrofolate  (cytosol)
   Genes: WP_006802480.1 or WP_006802792.1 or (WP_006802423.1 and WP_006802792.1)

9. Methionine adenosyltransferase (METAT), EC 2.5.1.6
   ATP + H2O + L-Methionine => S-Adenosyl-L-methionine + Phosphate + Diphosphate  (cytosol)
   Genes: WP_006802094.1

10. Methionine oxidation (spontaneous) (METOX1s)
   Hydrogen peroxide + L-Methionine => H2O + L-Methionine Sulfoxide  (cytosol)
   Genes: none (spontaneous)

11. L-methionine-S-oxide reductase (METSOXR1), EC 1.8.4.14
   L-Methionine Sulfoxide + Reduced thioredoxin => H2O + L-Methionine + Oxidized thioredoxin  (cytosol)
   Genes: WP_006802235.1

12. METS (METS_1), EC 2.1.1.13
   5-Methyltetrahydrofolate + L-Homocysteine => L-Methionine + 5,6,7,8-Tetrahydrofolate  (cytosol)
   Genes: WP_006802792.1

13. Homoserine O-succinyltransferase (HSST), EC 2.3.1.46
   L-Homoserine + Succinyl-CoA => Coenzyme A + O-Succinyl-L-homoserine  (cytosol)
   Genes: WP_006802880.1

14. O-succinylhomoserine lyase (L-cysteine) (SHSL1), EC 2.5.1.48
   L-Cysteine + O-Succinyl-L-homoserine => L-Cystathionine + H+ + Succinate  (cytosol)
   Genes: WP_006802879.1

15. Cystathionine g lyase (CYSTGL), EC 4.4.1.1
   L-Cystathionine + H2O => 2-Oxobutanoate + L-Cysteine + Ammonium  (cytosol)

16. O-succinylhomoserine lyase (H2S) (SHSL2r), EC 2.5.1.48
   Hydrogen sulfide + O-Succinyl-L-homoserine => H+ + L-Homocysteine + Succinate  (cytosol)
   Genes: WP_006802879.1